Pathway: Citrate cycle (TCA cycle) - Bradyrhizobium sp. ORS 285
KEGG pathway bro00020
Organism: Bradyrhizobium sp. ORS 285 (Prokaryotes > Bacteria > Alphaproteobacteria > Bradyrhizobium)
The steps and any description are KEGG's general ones. This genome's genes are matched to them by orthology.
Class: Metabolism > Carbohydrate metabolism

## Citrate cycle (TCA cycle, Krebs cycle) (module M00009, complete in this genome)
(1) Acetyl-CoA + Oxaloacetate <=> Citrate. Citrate + CoA <=> Acetyl-CoA + H2O + Oxaloacetate (R00351, EC 2.3.3.1). Catalysed by citrate synthase: gltA (BRAD285_3249), BRAD285_0083, BRAD285_0084.
(2) Citrate <=> Isocitrate. Citrate <=> cis-Aconitate + H2O (R01325, EC 4.2.1.3). Catalysed by aconitate hydratase: acnA (BRAD285_7251). Then: Isocitrate <=> cis-Aconitate + H2O (R01900, EC 4.2.1.3). Catalysed by aconitate hydratase: acnA. Alternatively: Citrate <=> Isocitrate (R01324, EC 4.2.1.3). Catalysed by aconitate hydratase: acnA.
(3) Isocitrate => 2-Oxoglutarate. Isocitrate + NADP+ <=> Oxalosuccinate + NADPH + H+ (R01899, EC 1.1.1.42). Catalysed by isocitrate dehydrogenase: icd (BRAD285_4572). Then: Oxalosuccinate <=> 2-Oxoglutarate + CO2 (R00268, EC 1.1.1.42). Catalysed by isocitrate dehydrogenase: icd. Alternatively: Isocitrate + NADP+ <=> 2-Oxoglutarate + CO2 + NADPH + H+ (R00267, EC 1.1.1.42). Catalysed by isocitrate dehydrogenase: icd.
(4) 2-Oxoglutarate + Enzyme N6-(lipoyl)lysine => [Dihydrolipoyllysine-residue succinyltransferase] S-succinyldihydrolipoyllysine. 2-Oxoglutarate + Thiamin diphosphate <=> 3-Carboxy-1-hydroxypropyl-ThPP + CO2 (R00621, EC 1.2.4.2). Catalysed by 2-oxoglutarate dehydrogenase E1 component: sucA (BRAD285_7237). Then: 3-Carboxy-1-hydroxypropyl-ThPP + Enzyme N6-(lipoyl)lysine <=> [Dihydrolipoyllysine-residue succinyltransferase] S-succinyldihydrolipoyllysine + Thiamin diphosphate (R03316, EC 1.2.4.2). Catalysed by 2-oxoglutarate dehydrogenase E1 component: sucA. Alternatively: 2-Oxoglutarate + Enzyme N6-(lipoyl)lysine <=> [Dihydrolipoyllysine-residue succinyltransferase] S-succinyldihydrolipoyllysine + CO2 (R01700, EC 1.2.4.2). Catalysed by 2-oxoglutarate dehydrogenase E1 component: sucA.
(5) [Dihydrolipoyllysine-residue succinyltransferase] S-succinyldihydrolipoyllysine <=> Succinyl-CoA + Enzyme N6-(dihydrolipoyl)lysine. Succinyl-CoA + Enzyme N6-(dihydrolipoyl)lysine <=> CoA + [Dihydrolipoyllysine-residue succinyltransferase] S-succinyldihydrolipoyllysine (R02570, EC 2.3.1.61). Catalysed by 2-oxoglutarate dehydrogenase E2 component (dihydrolipoamide succinyltransferase): sucB (BRAD285_7236).
(6) Enzyme N6-(dihydrolipoyl)lysine <=> Enzyme N6-(lipoyl)lysine. Enzyme N6-(dihydrolipoyl)lysine + NAD+ <=> Enzyme N6-(lipoyl)lysine + NADH + H+ (R07618, EC 1.8.1.4). Catalysed by dihydrolipoyl dehydrogenase: lpD (BRAD285_3295), lpd (BRAD285_7233).
  Alternative to steps 4-5: 2-Oxoglutarate <=> Succinyl-CoA. 2 Reduced ferredoxin + Succinyl-CoA + CO2 + 2 H+ <=> 2 Oxidized ferredoxin + 2-Oxoglutarate + CoA (R01197, EC 1.2.7.11, 1.2.7.3). Catalysed by 2-oxoglutarate/2-oxoacid ferredoxin oxidoreductase subunit alpha: BRAD285_1507; 2-oxoglutarate/2-oxoacid ferredoxin oxidoreductase subunit beta: BRAD285_1506.
(7) Succinyl-CoA <=> Succinate. ATP + Succinate + CoA <=> ADP + Orthophosphate + Succinyl-CoA (R00405, EC 6.2.1.5). Catalysed by succinyl-CoA synthetase alpha subunit: sucD (BRAD285_7238); succinyl-CoA synthetase beta subunit: sucC (BRAD285_7239). Alternatively: Succinyl-CoA + Acetate <=> Acetyl-CoA + Succinate (R10343, EC 2.8.3.18). Catalysed by succinyl-CoA:acetate CoA-transferase: BRAD285_4622.
(8) Succinate <=> Fumarate. Quinone + Succinate <=> Hydroquinone + Fumarate (R02164, EC 1.3.5.1). Catalysed by succinate dehydrogenase flavoprotein subunit: sdhA (BRAD285_7521); succinate dehydrogenase iron-sulfur subunit: sdhB (BRAD285_0353), sdhB (BRAD285_7522); succinate dehydrogenase cytochrome b subunit: sdhC (BRAD285_7519); succinate dehydrogenase membrane anchor subunit: sdhD (BRAD285_7520).
(9) Fumarate <=> (S)-Malate. (S)-Malate <=> Fumarate + H2O (R01082, EC 4.2.1.2). Catalysed by fumarate hydratase, class I: fumA (BRAD285_2229); fumarate hydratase, class II: fumC (BRAD285_1621).
(10) (S)-Malate <=> Oxaloacetate. (S)-Malate + NAD+ <=> Oxaloacetate + NADH + H+ (R00342, EC 1.1.1.37). Catalysed by malate dehydrogenase: mdh (BRAD285_7240).

## Pyruvate oxidation, pyruvate => acetyl-CoA (module M00307, complete in this genome)
(1) Pyruvate + Thiamin diphosphate => 2-(alpha-Hydroxyethyl)thiamine diphosphate. Pyruvate + Thiamin diphosphate <=> 2-(alpha-Hydroxyethyl)thiamine diphosphate + CO2 (R00014, EC 1.2.4.1). Catalysed by pyruvate dehydrogenase E1 component subunit alpha: pdhA (BRAD285_3291); pyruvate dehydrogenase E1 component subunit beta: pdhB (BRAD285_3292); pyruvate dehydrogenase E1 component: BRAD285_4866.
(2) 2-(alpha-Hydroxyethyl)thiamine diphosphate + Enzyme N6-(lipoyl)lysine <=> [Dihydrolipoyllysine-residue acetyltransferase] S-acetyldihydrolipoyllysine + Thiamin diphosphate (R03270, EC 1.2.4.1). Catalysed by pyruvate dehydrogenase E1 component subunit alpha: pdhA; pyruvate dehydrogenase E1 component subunit beta: pdhB; pyruvate dehydrogenase E1 component: BRAD285_4866.
(3) [Dihydrolipoyllysine-residue acetyltransferase] S-acetyldihydrolipoyllysine <=> Acetyl-CoA + Enzyme N6-(dihydrolipoyl)lysine. Acetyl-CoA + Enzyme N6-(dihydrolipoyl)lysine <=> CoA + [Dihydrolipoyllysine-residue acetyltransferase] S-acetyldihydrolipoyllysine (R02569, EC 2.3.1.12). Catalysed by pyruvate dehydrogenase E2 component (dihydrolipoyllysine-residue acetyltransferase): pdhC (BRAD285_3294).
  Alternative to steps 1-3: Pyruvate => Acetyl-CoA. Pyruvate + CoA + NAD+ <=> Acetyl-CoA + CO2 + NADH + H+ (R00209, EC 1.2.1.104). Catalysed by pyruvate dehydrogenase E1 component subunit alpha: pdhA; pyruvate dehydrogenase E1 component subunit beta: pdhB; pyruvate dehydrogenase E1 component: BRAD285_4866; dihydrolipoyl dehydrogenase: lpD, lpd; pyruvate dehydrogenase E2 component (dihydrolipoyllysine-residue acetyltransferase): pdhC. Alternatively: 2 Reduced ferredoxin + Acetyl-CoA + CO2 + 2 H+ <=> 2 Oxidized ferredoxin + Pyruvate + CoA (R01196, EC 1.2.7.11). Catalysed by 2-oxoglutarate/2-oxoacid ferredoxin oxidoreductase subunit alpha: BRAD285_1507; 2-oxoglutarate/2-oxoacid ferredoxin oxidoreductase subunit beta: BRAD285_1506.
(4) Enzyme N6-(dihydrolipoyl)lysine <=> Enzyme N6-(lipoyl)lysine. Reaction R07618 (lpD, lpd), as in step 6 of module M00009.

## Further reactions
  Oxaloacetate => Phosphoenolpyruvate. ATP + Oxaloacetate <=> ADP + Phosphoenolpyruvate + CO2 (R00341, EC 4.1.1.49). Catalysed by phosphoenolpyruvate carboxykinase (ATP): pckA (BRAD285_0237).

## Modules complete in this genome
  Citrate cycle, first carbon oxidation, oxaloacetate => 2-oxoglutarate (M00010)
  Citrate cycle, second carbon oxidation, 2-oxoglutarate => oxaloacetate (M00011)
  Gluconeogenesis, oxaloacetate => fructose-6P (M00003)
  Citrate cycle (TCA cycle, Krebs cycle) (M00009)
  Pyruvate oxidation, pyruvate => acetyl-CoA (M00307)
